One subsystem of SRR9220488.asm1 (Gibbons-Lab/2021_microbiome_course_data), a genome-scale metabolic model of an organism or community that the file does not name: 9 reactions and 26 genes.
The model file names no subsystems; reactions are grouped by the subsystem or pathway that their identifiers have in BiGG, VMH, KEGG or MetaCyc, so a group may be only a fragment of its pathway.

1. Glutaminase, EC 1.4.1.13, 1.4.7.1, 3.5.1.2, 3.5.1.38, 4.3.3.6, 6.3.4.2, 6.3.5.2, 6.3.5.4, 6.3.5.5
   L-Glutamine + H2O → L-Glutamate + Ammonium  (periplasm)
   Genes: k141_257_13 or k141_554_132 or k141_695_11
   Rhea 15889, 15890; KEGG R00256; MetaNetX MNXR100030

2. UDP N acetylglucosamine diphosphorylase, EC 2.7.7.23
   N-Acetyl-D-glucosamine 1-phosphate + H+ + UTP ⇌ Diphosphate + UDP-N-acetyl-D-galactosamine  (cytosol)
   Genes: k141_299_69
   MetaNetX MNXR105047

3. Glutamine synthetase, EC 6.3.1.2
   ATP + L-Glutamate + Ammonium → ADP + L-Glutamine + H+ + Phosphate  (cytosol)
   Genes: k141_231_16 or k141_410_40 or k141_670_2
   Rhea 16169, 16170; KEGG R00253; MetaNetX MNXR100024

4. Glutaminase, EC 1.4.1.13, 1.4.7.1, 3.5.1.2, 3.5.1.38, 4.3.3.6, 6.3.4.2, 6.3.5.2, 6.3.5.4, 6.3.5.5
   L-Glutamine + H2O → L-Glutamate + Ammonium  (cytosol)
   Genes: k141_120_104 or k141_120_105 or k141_257_13 or k141_381_162 or k141_406_228 or k141_554_88 or k141_573_97 or k141_575_35 or k141_65_5
   Rhea 15889, 15890; KEGG R00256; MetaNetX MNXR100030

5. Glutamate Decarboxylase, EC 4.1.1.15
   L-Glutamate + H+ → 4-Aminobutanoate + CO2  (cytosol)
   Genes: k141_680_1 or k141_754_10
   Rhea 17785, 17786; KEGG R00261; MetaNetX MNXR95942

6. Glutamate dehydrogenase  NAD, EC 1.4.1.2, 1.4.1.3, 1.4.1.4
   L-Glutamate + H2O + NAD+ ⇌ 2-Oxoglutarate + H+ + NADH + Ammonium  (cytosol)
   Genes: k141_554_137 or k141_635_2
   Rhea 15133, 15134; KEGG R00243; MetaNetX MNXR100085

7. Glutamate dehydrogenase (NADP), EC 1.4.1.13, 1.4.1.3, 1.4.1.4
   L-Glutamate + H2O + NADP+ ⇌ 2-Oxoglutarate + H+ + NADPH + Ammonium  (cytosol)
   Genes: k141_398_3 or k141_554_137 or (k141_378_51 and k141_378_52)
   Rhea 11612, 11613; KEGG R00248; MetaNetX MNXR100086

8. Glutamate synthase  NADH2, EC 1.4.1.14
   2-Oxoglutarate + L-Glutamine + H+ + NADH → 2 L-Glutamate + NAD+  (cytosol)
   Genes: k141_378_52 or k141_535_2 or k141_575_35 or (k141_378_52 and k141_44_2) or (k141_230_28 and k141_378_52 and k141_86_54)
   Rhea 13753, 13754; KEGG R00093; MetaNetX MNXR100289

9. Glutamate synthase (NADPH), EC 1.4.1.13
   2-Oxoglutarate + L-Glutamine + H+ + NADPH → 2 L-Glutamate + NADP+  (cytosol)
   Genes: k141_378_51 or k141_378_52 or k141_535_2 or k141_575_35 or (k141_378_51 and k141_378_52) or (k141_378_52 and k141_44_2)
   Rhea 15501, 15502; KEGG R00114; MetaNetX MNXR100291

Genes: k141_231_16, k141_410_40, k141_670_2, k141_680_1, k141_754_10, k141_554_137, k141_635_2, k141_398_3, k141_378_51, k141_378_52, k141_120_104, k141_120_105, k141_257_13, k141_381_162, k141_406_228, k141_554_88, k141_573_97, k141_575_35, k141_65_5, k141_554_132, k141_695_11, k141_535_2, k141_44_2, k141_230_28, k141_86_54, k141_299_69

Subsystem: Glutamate metabolism